Pathway: Folate biosynthesis - Paenibacillus sp. Y412MC10
KEGG pathway gym00790
Organism: Paenibacillus sp. Y412MC10 (Prokaryotes > Bacteria > Bacilli > Paenibacillus)
Projected from a reference pathway through KEGG orthologs, so not all of it need apply to this organism.
Class: Metabolism > Metabolism of cofactors and vitamins

PreQ1 biosynthesis, GTP => 7-Aminomethyl-7-deazaguanine (module M00988, complete in this genome)
Step 1: GTP => Formamidopyrimidine nucleoside triphosphate. GTP + H2O <=> Formamidopyrimidine nucleoside triphosphate (R00428, EC 3.5.4.16). Catalysed by GTP cyclohydrolase IA: GYMC10_0858.
Step 2: Formamidopyrimidine nucleoside triphosphate => 2,5-Diaminopyrimidine nucleoside triphosphate. Formamidopyrimidine nucleoside triphosphate + H2O <=> 2,5-Diaminopyrimidine nucleoside triphosphate + Formate (R05046, EC 3.5.4.16). Catalysed by GTP cyclohydrolase IA: GYMC10_0858.
Step 3: 2,5-Diaminopyrimidine nucleoside triphosphate <=> 2,5-Diamino-6-(5'-triphosphoryl-3',4'-trihydroxy-2'-oxopentyl)-amino-4-oxopyrimidine (R05048, EC 3.5.4.16). Catalysed by GTP cyclohydrolase IA: GYMC10_0858.
Step 4: 2,5-Diamino-6-(5'-triphosphoryl-3',4'-trihydroxy-2'-oxopentyl)-amino-4-oxopyrimidine => 7,8-Dihydroneopterin 3'-triphosphate. 7,8-Dihydroneopterin 3'-triphosphate + H2O <=> 2,5-Diamino-6-(5'-triphosphoryl-3',4'-trihydroxy-2'-oxopentyl)-amino-4-oxopyrimidine (R04639, EC 3.5.4.16). Catalysed by GTP cyclohydrolase IA: GYMC10_0858.
Step 5: 7,8-Dihydroneopterin 3'-triphosphate => 6-Carboxy-5,6,7,8-tetrahydropterin. 7,8-Dihydroneopterin 3'-triphosphate + H2O <=> 6-Carboxy-5,6,7,8-tetrahydropterin + Acetaldehyde + Triphosphate (R09959, EC 4.1.2.50). Catalysed by 6-pyruvoyltetrahydropterin/6-carboxytetrahydropterin synthase: GYMC10_1426.
Step 6: 6-Carboxy-5,6,7,8-tetrahydropterin => 7-Carboxy-7-carbaguanine. 6-Carboxy-5,6,7,8-tetrahydropterin <=> 7-Carboxy-7-carbaguanine + Ammonia (R10002, EC 4.3.99.3). Catalysed by 7-carboxy-7-deazaguanine synthase: GYMC10_1425.
Step 7: 7-Carboxy-7-carbaguanine => 7-Cyano-7-carbaguanine. 2 ATP + Ammonia + 7-Carboxy-7-carbaguanine <=> 2 AMP + 2 Diphosphate + 7-Cyano-7-carbaguanine (R09978, EC 6.3.4.20). Catalysed by 7-cyano-7-deazaguanine synthase: GYMC10_1427.
Step 8: 7-Cyano-7-carbaguanine => 7-Aminomethyl-7-carbaguanine. 7-Aminomethyl-7-carbaguanine + 2 NADP+ <=> 7-Cyano-7-carbaguanine + 2 NADPH + 2 H+ (R07605, EC 1.7.1.13). Catalysed by 7-cyano-7-deazaguanine reductase: GYMC10_1424.

Molybdenum cofactor biosynthesis, GTP => molybdenum cofactor (module M00880, complete in this genome)
Step 1: GTP => (8S)-3',8-Cyclo-7,8-dihydroguanosine 5'-triphosphate. GTP + S-Adenosyl-L-methionine + Reduced acceptor <=> (8S)-3',8-Cyclo-7,8-dihydroguanosine 5'-triphosphate + 5'-Deoxyadenosine + L-Methionine + Acceptor (R09394, EC 4.1.99.22). Catalysed by GTP 3',8-cyclase: GYMC10_5938.
Step 2: (8S)-3',8-Cyclo-7,8-dihydroguanosine 5'-triphosphate => Precursor Z. (8S)-3',8-Cyclo-7,8-dihydroguanosine 5'-triphosphate + H2O <=> Precursor Z + Diphosphate (R11372, EC 4.6.1.17). Catalysed by cyclic pyranopterin monophosphate synthase: GYMC10_5303.
Step 3: Precursor Z => Molybdopterin. Precursor Z + 2 Thiocarboxy-[sulfur-carrier protein] <=> Molybdopterin + 2 Sulfur-carrier protein (R09395, EC 2.8.1.12). Catalysed by MoaE-MoaD fusion protein: GYMC10_4967.
Step 4: Molybdopterin => Adenylated molybdopterin. ATP + Molybdopterin <=> Diphosphate + Adenylated molybdopterin (R09726, EC 2.7.7.75). Catalysed by molybdopterin adenylyltransferase: GYMC10_4093; molybdopterin adenylyltransferase: GYMC10_5302.
Step 5: Adenylated molybdopterin => Molybdoenzyme molybdenum cofactor. Adenylated molybdopterin + Molybdate <=> Molybdoenzyme molybdenum cofactor + AMP + H2O (R09735, EC 2.10.1.1). Catalysed by molybdopterin molybdotransferase: GYMC10_2430.

Tetrahydrofolate biosynthesis, GTP => THF (module M00126, partly present)
Step 1: GTP => Formamidopyrimidine nucleoside triphosphate. Reaction R00428 (GYMC10_0858), as in step 1 of module M00988.
Step 2: Formamidopyrimidine nucleoside triphosphate => 2,5-Diaminopyrimidine nucleoside triphosphate. Reaction R05046 (GYMC10_0858), as in step 2 of module M00988.
Step 3: 2,5-Diaminopyrimidine nucleoside triphosphate => 2,5-Diamino-6-(5'-triphosphoryl-3',4'-trihydroxy-2'-oxopentyl)-amino-4-oxopyrimidine. Reaction R05048 (GYMC10_0858), as in step 3 of module M00988.
Step 4: 2,5-Diamino-6-(5'-triphosphoryl-3',4'-trihydroxy-2'-oxopentyl)-amino-4-oxopyrimidine => 7,8-Dihydroneopterin 3'-triphosphate. Reaction R04639 (GYMC10_0858), as in step 4 of module M00988.
Step 5: 7,8-Dihydroneopterin 3'-triphosphate => Dihydroneopterin phosphate. Reaction R04638. No gene is listed for this step.
Step 6: Dihydroneopterin phosphate => 7,8-Dihydroneopterin. Reaction R04621. No gene is listed for this step.
Step 7: 7,8-Dihydroneopterin => 6-(Hydroxymethyl)-7,8-dihydropterin. 7,8-Dihydroneopterin <=> Glycolaldehyde + 6-(Hydroxymethyl)-7,8-dihydropterin (R03504, EC 4.1.2.25). Catalysed by 7,8-dihydroneopterin aldolase/epimerase/oxygenase: GYMC10_0067.
Step 8: 6-(Hydroxymethyl)-7,8-dihydropterin => 6-Hydroxymethyl-7,8-dihydropterin diphosphate. ATP + 6-(Hydroxymethyl)-7,8-dihydropterin <=> AMP + 6-Hydroxymethyl-7,8-dihydropterin diphosphate (R03503, EC 2.7.6.3). Catalysed by 2-amino-4-hydroxy-6-hydroxymethyldihydropteridine diphosphokinase: GYMC10_0068.
Step 9: From the product of step 7: 6-(Hydroxymethyl)-7,8-dihydropterin => Dihydropteroate. 6-(Hydroxymethyl)-7,8-dihydropterin + 4-Aminobenzoate <=> Dihydropteroate + H2O (R03066, EC 2.5.1.15). Catalysed by dihydropteroate synthase: GYMC10_0066.
Step 10: From the product of step 8: 6-Hydroxymethyl-7,8-dihydropterin diphosphate => Dihydropteroate. 6-Hydroxymethyl-7,8-dihydropterin diphosphate + 4-Aminobenzoate <=> Diphosphate + Dihydropteroate (R03067, EC 2.5.1.15). Catalysed by dihydropteroate synthase: GYMC10_0066.
Step 11: Dihydropteroate => Dihydrofolate. ATP + Dihydropteroate + L-Glutamate <=> ADP + Orthophosphate + Dihydrofolate (R02237, EC 6.3.2.12, 6.3.2.17). Catalysed by dihydrofolate synthase / folylpolyglutamate synthase: GYMC10_1526.
Step 12: Dihydrofolate <=> Tetrahydrofolate. Tetrahydrofolate + NAD+ <=> Dihydrofolate + NADH + H+ (R00936, EC 1.5.1.3). Catalysed by dihydrofolate reductase: GYMC10_2406. Alternatively: Tetrahydrofolate + NADP+ <=> Dihydrofolate + NADPH + H+ (R00939, EC 1.5.1.3). Catalysed by dihydrofolate reductase: GYMC10_2406.

Further reactions
- GTP => 2,5-Diamino-6-(5-phospho-D-ribosylamino)pyrimidin-4(3H)-one. GTP + 4 H2O <=> Formate + 2,5-Diamino-6-(5-phospho-D-ribosylamino)pyrimidin-4(3H)-one + 2 Orthophosphate (R00425, EC 3.5.4.25). Catalysed by 3,4-dihydroxy 2-butanone 4-phosphate synthase / GTP cyclohydrolase II: GYMC10_2152.
- 7,8-Dihydroneopterin 3'-triphosphate => 6-Pyruvoyltetrahydropterin. 7,8-Dihydroneopterin 3'-triphosphate <=> 6-Pyruvoyltetrahydropterin + Triphosphate (R04286, EC 4.2.3.12). Catalysed by 6-pyruvoyltetrahydropterin/6-carboxytetrahydropterin synthase: GYMC10_1426.
- 7,8-Dihydroneopterin => 7,8-Dihydroxanthopterin. 7,8-Dihydroneopterin + Oxygen <=> 7,8-Dihydroxanthopterin + Formate + Glycolaldehyde (R11037, EC 1.13.11.81). Catalysed by 7,8-dihydroneopterin aldolase/epimerase/oxygenase: GYMC10_0067.
- 7,8-Dihydroneopterin <=> 7,8-Dihydromonapterin (R11073, EC 5.1.99.8). Catalysed by 7,8-dihydroneopterin aldolase/epimerase/oxygenase: GYMC10_0067.
- Dihydrofolate <=> Folate. Dihydrofolate + NAD+ <=> Folate + NADH + H+ (R02235, EC 1.5.1.3). Catalysed by dihydrofolate reductase: GYMC10_2406.
- Folate => Tetrahydrofolate. Tetrahydrofolate + 2 NAD+ <=> Folate + 2 NADH + 2 H+ (R00937, EC 1.5.1.3). Catalysed by dihydrofolate reductase: GYMC10_2406.
- Tetrahydrofolate <=> THF-L-glutamate. ATP + Tetrahydrofolate + L-Glutamate <=> ADP + Orthophosphate + THF-L-glutamate (R00942, EC 6.3.2.17). Catalysed by dihydrofolate synthase / folylpolyglutamate synthase: GYMC10_1526.
- Folate => Tetrahydrofolate. Tetrahydrofolate + 2 NADP+ <=> Folate + 2 NADPH + 2 H+ (R00940, EC 1.5.1.3). Catalysed by dihydrofolate reductase: GYMC10_2406.
- Dihydrofolate <=> Folate. Dihydrofolate + NADP+ <=> Folate + NADPH + H+ (R02236, EC 1.5.1.3). Catalysed by dihydrofolate reductase: GYMC10_2406.
- 4a-Hydroxytetrahydrobiopterin => Dihydrobiopterin. 4a-Hydroxytetrahydrobiopterin <=> Dihydrobiopterin + H2O (R04734, EC 4.2.1.96). Catalysed by 4a-hydroxytetrahydrobiopterin dehydratase: GYMC10_0089.
- 7,8-Dihydrobiopterin => Tetrahydrobiopterin. Tetrahydrobiopterin + NADP+ <=> 7,8-Dihydrobiopterin + NADPH + H+ (R11765, EC 1.5.1.3). Catalysed by dihydrofolate reductase: GYMC10_2406.
- Molybdoenzyme molybdenum cofactor => Guanylyl molybdenum cofactor. Molybdoenzyme molybdenum cofactor + GTP <=> Guanylyl molybdenum cofactor + Diphosphate (R11581, EC 2.7.7.77). Catalysed by molybdenum cofactor guanylyltransferase: GYMC10_5939.
- 4-Amino-4-deoxychorismate => 4-Aminobenzoate. 4-Amino-4-deoxychorismate <=> 4-Aminobenzoate + Pyruvate (R05553, EC 4.1.3.38). Catalysed by 4-amino-4-deoxychorismate lyase: GYMC10_0065.
- Chorismate => 4-Amino-4-deoxychorismate. Chorismate + 2 L-Glutamine + H2O <=> 4-Amino-4-deoxychorismate + 2 L-Glutamate + Ammonia (R12939, EC 2.6.1.123). Catalysed by 4-amino-4-deoxychorismate synthase (2-amino-4-deoxychorismate-forming) component II: GYMC10_0064; 4-amino-4-deoxychorismate synthase (2-amino-4-deoxychorismate-forming) component I: GYMC10_0063.
- THF-polyglutamate <=> THF-polyglutamate. ATP + THF-polyglutamate(n) + L-Glutamate <=> ADP + Orthophosphate + THF-polyglutamate(n+1) (R04241, EC 6.3.2.17). Catalysed by dihydrofolate synthase / folylpolyglutamate synthase: GYMC10_1526.

Compounds on the reference map, across all species
GTP; Tetrahydrofolate; 5-Phospho-alpha-D-ribose 1-diphosphate; 4-Hydroxybenzoate; Chorismate; Glycolaldehyde; Dihydrobiopterin; Tetrahydrobiopterin; Dihydrofolate; Folate; 4-Aminobenzoate; Sepiapterin; Dihydropteroate; 5,6,7,8-Tetrahydromethanopterin; 6-(Hydroxymethyl)-7,8-dihydropterin; 2,5-Diamino-6-(5-phospho-D-ribosylamino)pyrimidin-4(3H)-one; Pyrimidodiazepine; 7,8-Dihydrobiopterin; THF-polyglutamate; 6-Pyruvoyltetrahydropterin; 6-Lactoyl-5,6,7,8-tetrahydropterin; 6-Hydroxymethyl-7,8-dihydropterin diphosphate; 7,8-Dihydroneopterin; 7,8-Dihydroneopterin 3'-triphosphate; Formamidopyrimidine nucleoside triphosphate; 2,5-Diaminopyrimidine nucleoside triphosphate; Molybdopterin; Dihydroneopterin phosphate; Neopterin; 7,8-Dihydromethanopterin; 2,5-Diamino-6-(5'-triphosphoryl-3',4'-trihydroxy-2'-oxopentyl)-amino-4-oxopyrimidine; Biopterin; THF-L-glutamate; 4-Amino-4-deoxychorismate; 4a-Hydroxytetrahydrobiopterin; 7-Cyano-7-carbaguanine; 7-Aminomethyl-7-carbaguanine; Molybdoenzyme molybdenum cofactor; Precursor Z; Tetrahydrosarcinapterin; Adenylated molybdopterin; Guanylyl molybdenum cofactor; 6-Carboxy-5,6,7,8-tetrahydropterin; 7-Carboxy-7-carbaguanine; L-threo-Tetrahydrobiopterin; 4-(beta-D-Ribofuranosyl)aniline 5'-phosphate; N-[(7,8-Dihydropterin-6-yl)methyl]-4-(beta-D-ribofuranosyl)aniline 5'-phosphate; 7,8-Dihydroneopterin 2'-phosphate; 7,8-Dihydroneopterin 2',3'-cyclic phosphate; 5,6,7,8-Tetrahydromonapterin; 7,8-Dihydromonapterin; 7,8-Dihydroxanthopterin; 7,8-Dihydromonapterin 3'-triphosphate; 4-(beta-D-Ribofuranosyl)phenol 5'-phosphate; (8S)-3',8-Cyclo-7,8-dihydroguanosine 5'-triphosphate; Cytidylyl molybdenum cofactor; Thio-molybdenum cofactor; 6-(1'-Hydroxy-2'-oxopropyl)-tetrahydropterin

Modules complete in this genome
- Molybdenum cofactor biosynthesis, GTP => molybdenum cofactor (M00880)
- PreQ1 biosynthesis, GTP => 7-Aminomethyl-7-deazaguanine (M00988)

Related pathways
- Purine metabolism; Benzoate degradation; Phenylalanine, tyrosine and tryptophan biosynthesis; One carbon pool by folate; Methane metabolism
